biotin biosynthesis I in Carboxydothermus hydrogenoformans
Subsystem of 129958.0 (lanl/friendlyNets), a genome-scale metabolic model of Carboxydothermus hydrogenoformans. It holds 10 reactions and 5 genes.
The model file names no subsystems; reactions are grouped by the subsystem or pathway that their identifiers have in BiGG, VMH, KEGG or MetaCyc, so a group may be only a fragment of its pathway.

- Dethiobiotin + 2 S-Adenosyl-L-methionine + L-Cysteine -> L-Alanine + 2 L-Methionine + BIOT + 2 5'-Deoxyadenosine in the cytosol. biotin synthase (EC 2.8.1.6), encoded by ABB13966.1 or ABB15617.1.
- S-Adenosyl-L-methionine + Malonyl-acyl-carrierprotein- -> S-Adenosyl-homocysteine + Malonyl-acp-methyl-ester in the cytosol. rxn41452_c0 (EC 2.1.1.197), no gene assigned.
- Malonyl-acp-methyl-ester + Malonyl-acyl-carrierprotein- <-> CO2 + ACP + 3-Ketoglutaryl-ACP-methyl-ester in the cytosol. 3-oxo-glutaryl-[acp] methyl ester synthase, encoded by ABB14567.1.
- 3-Ketoglutaryl-ACP-methyl-ester + NADPH + H+ <-> 3-Hydroxyglutaryl-ACP-methyl-ester + NADP in the cytosol. 3-oxo-glutaryl-[acp] methyl ester reductase (EC 1.1.1.100), encoded by ABB15691.1.
- 3-Hydroxyglutaryl-ACP-methyl-ester -> Enoylglutaryl-ACP-methyl-esters + H2O in the cytosol. RXN-11477 (EC 4.2.1.59), encoded by ABB15339.1.
- NADPH + H+ + Enoylglutaryl-ACP-methyl-esters -> Glutaryl-ACP-methyl-esters + NADP in the cytosol. RXN-11478 (EC 1.3.1.10), no gene assigned.
- Malonyl-acyl-carrierprotein- + Glutaryl-ACP-methyl-esters -> CO2 + ACP + 3-Ketopimeloyl-ACP-methyl-esters in the cytosol. RXN-11479 (EC 2.3.1.41), no gene assigned.
- 3-Ketopimeloyl-ACP-methyl-esters + NADPH + H+ <-> NADP + 3-hydroxypimeloyl-ACP-methyl-esters in the cytosol. 3-oxo-pimeloyl-[acp] methyl ester reductase (EC 1.1.1.100), encoded by ABB15691.1.
- 3-hydroxypimeloyl-ACP-methyl-esters -> Enoylpimeloyl-ACP-methyl-esters + H2O in the cytosol. RXN-11481 (EC 4.2.1.59), encoded by ABB15339.1.
- NADPH + H+ + Enoylpimeloyl-ACP-methyl-esters -> NADP + O-[S-(6-methoxycarbonylhexanoyl)pantetheine-4'-phosphoryl]-L-serine(1-) residue in the cytosol. RXN-11482 (EC 1.3.1.10), no gene assigned.